azospira_genomic (mishakula-group/community_sampling): L-isoleucine degradation I
Organism: an organism or community that the file does not name
30 reactions and 8 genes.
The model file names no subsystems; reactions are grouped by the subsystem or pathway that their identifiers have in BiGG, VMH, KEGG or MetaCyc, so a group may be only a fragment of its pathway.

reaction | equation | compartment | EC | gene rule | PMID
oryzae_BCTA_glu_h_oryzae_c: L-Leucine:2-oxoglutarate aminotransferase | 2-Oxoglutarate0 [oryzae_c] + L-Leucine0 [oryzae_c] + 0.01 oryzae_BCTA_glu_h_oryzae_c upper bound [fraction_reaction] <-> L-Glutamate0 [oryzae_c] + 4MOP0 [oryzae_c] + 0.01 oryzae_BCTA_glu_h_oryzae_c lower bound [fraction_reaction] | several | 2.6.1.42 | oryzae_NC_016616_1_2149547_2148660 or oryzae_NC_016616_1_3579126_3580019 | -
oryzae_OIVD1m_oryzae_c: 4-methyl-2-oxopentanoate:NAD+ oxidoreductase (CoA-mehtylpropanoylating) | NAD0 [oryzae_c] + CoA0 [oryzae_c] + 4MOP0 [oryzae_c] + 0.01 oryzae_OIVD1m_oryzae_c upper bound [fraction_reaction] -> CO20 [oryzae_c] + NADH0 [oryzae_c] + Isovaleryl-CoA0 [oryzae_c] | several | 1.2.1.25 | oryzae_NC_016616_1_1650219_1648819 or oryzae_NC_016616_1_2359377_2360798 | -
oryzae_rxn02267_oryzae_c0_oryzae_c: 2-methyl-branched-chain-acyl-CoA:NAD+ 2-oxidoreductase | H+0 [oryzae_c] + NADH0 [oryzae_c] + Tiglyl-CoA0 [oryzae_c] + 0.01 oryzae_rxn02267_oryzae_c0_oryzae_c lower bound [fraction_reaction] -> NAD0 [oryzae_c] + 2-Methylbutyryl-CoA0 [oryzae_c] | several | 1.3.8.5, 1.3.1.52 | oryzae_NC_016616_1_1003640_1004767 | -
oryzae_OIVD2_oryzae_c: 3-methyl-2-oxobutanoate:NAD+ oxidoreductase (CoA-mehtylpropanoylating) | NAD0 [oryzae_c] + CoA0 [oryzae_c] + 3-Methyl-2-oxobutanoate0 [oryzae_c] + 0.01 oryzae_OIVD2_oryzae_c upper bound [fraction_reaction] -> CO20 [oryzae_c] + NADH0 [oryzae_c] + Isobutyryl-CoA0 [oryzae_c] | several | 1.2.1.25 | oryzae_NC_016616_1_1650219_1648819 or oryzae_NC_016616_1_2359377_2360798 | -
oryzae_HACD9_oryzae_c: (2S,3S)-3-hydroxy-2-methylbutanoyl-CoA:NAD+ oxidoreductase | NAD0 [oryzae_c] + 2-methyl-3-hydroxy-butyryl-CoA0 [oryzae_c] + 0.01 oryzae_HACD9_oryzae_c upper bound [fraction_reaction] <-> H+0 [oryzae_c] + NADH0 [oryzae_c] + 2-Methylacetoacetyl-CoA0 [oryzae_c] + 0.01 oryzae_HACD9_oryzae_c lower bound [fraction_reaction] | several | 1.1.1.178 | oryzae_NC_016616_1_1707379_1707975 | -
oryzae_ACACT10m_oryzae_c: acetyl-CoA:propanoyl-CoA 2-C-acetyltransferase | Acetyl-CoA0 [oryzae_c] + Propionyl-CoA0 [oryzae_c] + 0.01 oryzae_ACACT10m_oryzae_c upper bound [fraction_reaction] <-> CoA0 [oryzae_c] + 2-Methylacetoacetyl-CoA0 [oryzae_c] + 0.01 oryzae_ACACT10m_oryzae_c lower bound [fraction_reaction] | several | 2.3.1.16 | oryzae_NC_016616_1_331042_329777 | -
oryzae_rxn13419_oryzae_c0_oryzae_c: 3-hydroxy-2-methylbutyryl-CoA-dehydrogenase | NAD0 [oryzae_c] + 3-Hydroxy-2-methyl-butyryl-CoA0 [oryzae_c] + 0.01 oryzae_rxn13419_oryzae_c0_oryzae_c upper bound [fraction_reaction] <-> 2 H+0 [oryzae_c] + NADH0 [oryzae_c] + 2-Methylacetoacetyl-CoA0 [oryzae_c] + 0.01 oryzae_rxn13419_oryzae_c0_oryzae_c lower bound [fraction_reaction] | several | 1.1.1.178 | oryzae_NC_016616_1_1707379_1707975 | -
oryzae_rxn03796_oryzae_c0_oryzae_c: R05506 | CoA0 [oryzae_c] + Benzoyl acetyl-CoA0 [oryzae_c] + 0.01 oryzae_rxn03796_oryzae_c0_oryzae_c upper bound [fraction_reaction] <-> H+0 [oryzae_c] + Acetyl-CoA0 [oryzae_c] + Benzoyl-CoA0 [oryzae_c] + 0.01 oryzae_rxn03796_oryzae_c0_oryzae_c lower bound [fraction_reaction] | several | 2.3.1.16 | oryzae_NC_016616_1_331042_329777 | -
oryzae_ACACT2_oryzae_c: butanoyl-CoA:acetyl-CoA C-butanoyltransferase | Acetyl-CoA0 [oryzae_c] + Butyryl-CoA0 [oryzae_c] + 0.01 oryzae_ACACT2_oryzae_c upper bound [fraction_reaction] <-> CoA0 [oryzae_c] + 3-Oxohexanoyl-CoA0 [oryzae_c] + 0.01 oryzae_ACACT2_oryzae_c lower bound [fraction_reaction] | several | 2.3.1.16 | oryzae_NC_016616_1_331042_329777 | -
oryzae__3OXCOAT_oryzae_c: Succinyl-CoA:acetyl-CoA C-acyltransferase | CoA0 [oryzae_c] + 3-Oxoadipyl-CoA0 [oryzae_c] + 0.01 oryzae__3OXCOAT_oryzae_c lower bound [fraction_reaction] -> Acetyl-CoA0 [oryzae_c] + Succinyl-CoA0 [oryzae_c] | several | 2.3.1.16 | oryzae_NC_016616_1_331042_329777 | -
oryzae_ACACT4m_oryzae_c: Octanoyl-CoA:acetyl-CoA C-acyltransferase | Acetyl-CoA0 [oryzae_c] + Octanoyl-CoA0 [oryzae_c] + 0.01 oryzae_ACACT4m_oryzae_c upper bound [fraction_reaction] <-> CoA0 [oryzae_c] + 3-Oxodecanoyl-CoA0 [oryzae_c] + 0.01 oryzae_ACACT4m_oryzae_c lower bound [fraction_reaction] | several | 2.3.1.16 | oryzae_NC_016616_1_331042_329777 | -
oryzae_OIVD3_oryzae_c: (S)-3-methyl-2-oxopentanoate:NAD+ 2-oxidoreductase (CoA-methylbutanoylating) | NAD0 [oryzae_c] + CoA0 [oryzae_c] + 3MOP0 [oryzae_c] + 0.01 oryzae_OIVD3_oryzae_c upper bound [fraction_reaction] -> CO20 [oryzae_c] + NADH0 [oryzae_c] + 2-Methylbutyryl-CoA0 [oryzae_c] | several | 1.2.1.25 | oryzae_NC_016616_1_1650219_1648819 or oryzae_NC_016616_1_2359377_2360798 | -
oryzae_ACACT7m_oryzae_c: myristoyl-CoA:acetylCoA C-myristoyltransferase | Acetyl-CoA0 [oryzae_c] + Myristoyl-CoA0 [oryzae_c] + 0.01 oryzae_ACACT7m_oryzae_c upper bound [fraction_reaction] <-> CoA0 [oryzae_c] + 3-Oxopalmitoyl-CoA0 [oryzae_c] + 0.01 oryzae_ACACT7m_oryzae_c lower bound [fraction_reaction] | several | 2.3.1.16 | oryzae_NC_016616_1_331042_329777 | -
oryzae_ACACT5r_1_oryzae_c: Decanoyl-CoA:acetyl-CoA C-acyltransferase | Acetyl-CoA0 [oryzae_c] + Decanoyl-CoA0 [oryzae_c] + 0.01 oryzae_ACACT5r_1_oryzae_c upper bound [fraction_reaction] <-> CoA0 [oryzae_c] + 3-Oxododecanoyl-CoA0 [oryzae_c] + 0.01 oryzae_ACACT5r_1_oryzae_c lower bound [fraction_reaction] | several | 2.3.1.16 | oryzae_NC_016616_1_331042_329777 | -
oryzae_rxn03248_oryzae_c0_oryzae_c: Hexanoyl-CoA:acetyl-CoA C-acyltransferase | Acetyl-CoA0 [oryzae_c] + Hexanoyl-CoA0 [oryzae_c] + 0.01 oryzae_rxn03248_oryzae_c0_oryzae_c upper bound [fraction_reaction] <-> CoA0 [oryzae_c] + 3-Oxooctanoyl-CoA0 [oryzae_c] + 0.01 oryzae_rxn03248_oryzae_c0_oryzae_c lower bound [fraction_reaction] | several | 2.3.1.16 | oryzae_NC_016616_1_331042_329777 | -
oryzae_KATp_oryzae_c: Acyl-CoA:acetyl-CoA C-acyltransferase | Acetyl-CoA0 [oryzae_c] + Acyl-CoA0 [oryzae_c] + 0.01 oryzae_KATp_oryzae_c upper bound [fraction_reaction] <-> CoA0 [oryzae_c] + 3-Oxoacyl-CoA0 [oryzae_c] + 0.01 oryzae_KATp_oryzae_c lower bound [fraction_reaction] | several | 2.3.1.16 | oryzae_NC_016616_1_331042_329777 | -
oryzae_ACACT6m_oryzae_c: Lauroyl-CoA:acetyl-CoA C-acyltransferase | Acetyl-CoA0 [oryzae_c] + Lauroyl-CoA0 [oryzae_c] + 0.01 oryzae_ACACT6m_oryzae_c upper bound [fraction_reaction] <-> CoA0 [oryzae_c] + 3-Oxotetradecanoyl-CoA0 [oryzae_c] + 0.01 oryzae_ACACT6m_oryzae_c lower bound [fraction_reaction] | several | 2.3.1.16 | oryzae_NC_016616_1_331042_329777 | -
oryzae_rxn07681_oryzae_c0_oryzae_c: R07891 | Acetyl-CoA0 [oryzae_c] + OPC6-CoA0 [oryzae_c] + 0.01 oryzae_rxn07681_oryzae_c0_oryzae_c upper bound [fraction_reaction] <-> CoA0 [oryzae_c] + 3-Oxo-OPC8-CoA0 [oryzae_c] + 0.01 oryzae_rxn07681_oryzae_c0_oryzae_c lower bound [fraction_reaction] | several | 2.3.1.16 | oryzae_NC_016616_1_331042_329777 | -
oryzae_rxn07685_oryzae_c0_oryzae_c: R07895 | Acetyl-CoA0 [oryzae_c] + OPC4-CoA0 [oryzae_c] + 0.01 oryzae_rxn07685_oryzae_c0_oryzae_c upper bound [fraction_reaction] <-> CoA0 [oryzae_c] + 3-Oxo-OPC6-CoA0 [oryzae_c] + 0.01 oryzae_rxn07685_oryzae_c0_oryzae_c lower bound [fraction_reaction] | several | 2.3.1.16 | oryzae_NC_016616_1_331042_329777 | -
oryzae_rxn07689_oryzae_c0_oryzae_c: R07899 | Acetyl-CoA0 [oryzae_c] + (+)-7-Isojasmonic acid CoA0 [oryzae_c] + 0.01 oryzae_rxn07689_oryzae_c0_oryzae_c upper bound [fraction_reaction] <-> CoA0 [oryzae_c] + 3-Oxo-OPC4-CoA0 [oryzae_c] + 0.01 oryzae_rxn07689_oryzae_c0_oryzae_c lower bound [fraction_reaction] | several | 2.3.1.16 | oryzae_NC_016616_1_331042_329777 | -
oryzae_rxn07727_oryzae_c0_oryzae_c: R07937 | Acetyl-CoA0 [oryzae_c] + (4Z,7Z,10Z,13Z,16Z,19Z)-Docosahexaenoyl-CoA0 [oryzae_c] + 0.01 oryzae_rxn07727_oryzae_c0_oryzae_c upper bound [fraction_reaction] <-> CoA0 [oryzae_c] + (6Z,9Z,12Z,15Z,18Z,21Z)-3-Oxotetracosahexa-6,9,12,15,18,21-enoyl-CoA0 [oryzae_c] + 0.01 oryzae_rxn07727_oryzae_c0_oryzae_c lower bound [fraction_reaction] | several | 2.3.1.16 | oryzae_NC_016616_1_331042_329777 | -
oryzae_rxn07743_oryzae_c0_oryzae_c: R07953 | Acetyl-CoA0 [oryzae_c] + (4Z,7Z,10Z,13Z,16Z)-Docosapentaenoyl-CoA0 [oryzae_c] + 0.01 oryzae_rxn07743_oryzae_c0_oryzae_c upper bound [fraction_reaction] <-> CoA0 [oryzae_c] + (6Z,9Z,12Z,15Z,18Z)-3-Oxotetracosapenta-6,9,12,15,18-enoyl-CoA0 [oryzae_c] + 0.01 oryzae_rxn07743_oryzae_c0_oryzae_c lower bound [fraction_reaction] | several | 2.3.1.16 | oryzae_NC_016616_1_331042_329777 | -
oryzae_rxn07880_oryzae_c0_oryzae_c: 7-methyl-3-oxo-6-octenoyl-CoA:acetyl-CoA C-acyltransferase | CoA0 [oryzae_c] + 7-Methyl-3-oxo-6-octenoyl-CoA0 [oryzae_c] + 0.01 oryzae_rxn07880_oryzae_c0_oryzae_c upper bound [fraction_reaction] <-> Acetyl-CoA0 [oryzae_c] + 5-Methylhex-4-enoyl-CoA0 [oryzae_c] + 0.01 oryzae_rxn07880_oryzae_c0_oryzae_c lower bound [fraction_reaction] | several | 2.3.1.16 | oryzae_NC_016616_1_331042_329777 | -
oryzae_rxn07884_oryzae_c0_oryzae_c: 3-methylcrotonyl-CoA:acetyl-CoA C-acyltransferase | CoA0 [oryzae_c] + 5-Methyl-3-oxo-4-hexenoyl-CoA0 [oryzae_c] + 0.01 oryzae_rxn07884_oryzae_c0_oryzae_c upper bound [fraction_reaction] <-> H+0 [oryzae_c] + Acetyl-CoA0 [oryzae_c] + Dimethylacryloyl-CoA0 [oryzae_c] + 0.01 oryzae_rxn07884_oryzae_c0_oryzae_c lower bound [fraction_reaction] | several | 2.3.1.16 | oryzae_NC_016616_1_331042_329777 | -
oryzae_rxn03874_oryzae_c0_oryzae_c: R05595 | H2O0 [oryzae_c] + H+0 [oryzae_c] + Crotonyl-CoA0 [oryzae_c] + 0.01 oryzae_rxn03874_oryzae_c0_oryzae_c upper bound [fraction_reaction] <-> 3-Hydroxybutanoyl-CoA0 [oryzae_c] + 0.01 oryzae_rxn03874_oryzae_c0_oryzae_c lower bound [fraction_reaction] | several | 4.2.1.55 | oryzae_NC_016616_1_1435340_1434567 | -
oryzae_rxn08767_oryzae_c0_oryzae_c: 3-ketoacyl-CoA thiolase | CoA0 [oryzae_c] + 3-Oxostearoyl-CoA0 [oryzae_c] + 0.01 oryzae_rxn08767_oryzae_c0_oryzae_c upper bound [fraction_reaction] -> H+0 [oryzae_c] + Acetyl-CoA0 [oryzae_c] + Palmitoyl-CoA0 [oryzae_c] | several | 2.3.1.16 | oryzae_NC_016616_1_331042_329777 | -
oryzae_BCTA_val_h_oryzae_c: L-Valine:2-oxoglutarate aminotransferase | 2-Oxoglutarate0 [oryzae_c] + L-Valine0 [oryzae_c] + 0.01 oryzae_BCTA_val_h_oryzae_c upper bound [fraction_reaction] <-> L-Glutamate0 [oryzae_c] + 3-Methyl-2-oxobutanoate0 [oryzae_c] + 0.01 oryzae_BCTA_val_h_oryzae_c lower bound [fraction_reaction] | several | 2.6.1.42 | oryzae_NC_016616_1_2149547_2148660 or oryzae_NC_016616_1_3579126_3580019 | -
oryzae_BCTA_oryzae_c: L-Isoleucine:2-oxoglutarate aminotransferase | 2-Oxoglutarate0 [oryzae_c] + L-Isoleucine0 [oryzae_c] + 0.01 oryzae_BCTA_oryzae_c upper bound [fraction_reaction] <-> L-Glutamate0 [oryzae_c] + 3MOP0 [oryzae_c] + 0.01 oryzae_BCTA_oryzae_c lower bound [fraction_reaction] | several | 2.6.1.42 | oryzae_NC_016616_1_2149547_2148660 or oryzae_NC_016616_1_3579126_3580019 | -
oryzae_ECOAH1_oryzae_c: (S)-3-Hydroxybutanoyl-CoA hydro-lyase | (S)-3-Hydroxybutyryl-CoA0 [oryzae_c] + 0.01 oryzae_ECOAH1_oryzae_c upper bound [fraction_reaction] <-> H2O0 [oryzae_c] + Crotonyl-CoA0 [oryzae_c] + 0.01 oryzae_ECOAH1_oryzae_c lower bound [fraction_reaction] | several | 4.2.1.55 | oryzae_NC_016616_1_1435340_1434567 | -
oryzae_rxn02168_oryzae_c0_oryzae_c: (3R)-3-Hydroxybutanoyl-CoA hydro-lyase | (R)-3-Hydroxybutanoyl-CoA0 [oryzae_c] + 0.01 oryzae_rxn02168_oryzae_c0_oryzae_c upper bound [fraction_reaction] <-> H2O0 [oryzae_c] + Crotonyl-CoA0 [oryzae_c] + 0.01 oryzae_rxn02168_oryzae_c0_oryzae_c lower bound [fraction_reaction] | several | 4.2.1.55 | oryzae_NC_016616_1_1435340_1434567 | -

Genes: oryzae_NC_016616_1_331042_329777, oryzae_NC_016616_1_2149547_2148660, oryzae_NC_016616_1_3579126_3580019, oryzae_NC_016616_1_1650219_1648819, oryzae_NC_016616_1_2359377_2360798, oryzae_NC_016616_1_1435340_1434567, oryzae_NC_016616_1_1003640_1004767, oryzae_NC_016616_1_1707379_1707975